AGORA2 Streptococcus agalactiae STIR CD 14: Vitamin A metabolism
Organism: Streptococcus agalactiae STIR CD 14
4 reactions and 6 genes.

- Nicotinamide adenine dinucleotide + All-trans-Retinol <-> proton + Nicotinamide adenine dinucleotide - reduced + All-trans-Retinal in the cytosol. Retinol Dehydrogenase (All-Trans) (EC 1.1.1.1, 1.1.1.105), encoded by QOR44_RS07990 or SAG0124_RS116665 or SAG0124_RS116660.
- All-trans-Retinol <-> 11-cis-retinol in the cytosol. Retinol Isomerase (11-Cis) (EC 5.2.1.7), encoded by tpiA.
- Palmitoyl-CoA (n-C16:0CoA) + 11-cis-retinol <-> 11-Cis-Retinyl-Palmitate + Coenzyme A in the cytosol. Long-Chain-Alcohol O-Fatty-Acyltransferase (EC 2.3.1.75, 2.3.1.76, 2.3.1.135), encoded by WP_032455489.1 or SAG0124_RS120350.
- Acyl coenzyme A + All-trans-Retinol <-> Retinyl Ester + Coenzyme A + proton in the cytosol. Acyl-CoA:retinol O-acyltransferase, encoded by WP_032455489.1 or SAG0124_RS120350.

Genes: WP_032455489.1, SAG0124_RS120350, QOR44_RS07990, SAG0124_RS116665, SAG0124_RS116660, tpiA